Nucleotide interconversion in Staphylococcus aureus M0154
Subsystem of AGORA2 Staphylococcus aureus M0154, a genome-scale metabolic model of Staphylococcus aureus M0154, version 2.01. It holds 67 reactions and 30 genes.

1. 2,3-Cyclic UMP 3-nucleotidohydrolase (23PDE2), EC 3.1.4.16
   2,3-cyclic UMP(1-) + H2O => 3-UMP(2-) + H+  (cytosol)
   Genes: UG7_RS13040 or UG7_RS08720
   MetaNetX MNXR34

2. 2,3-Cyclic CMP 3-nucleotidohydrolase (23PDE4), EC 3.1.4.16
   2,3-Cyclic CMP + H2O => 3-cmp + H+  (cytosol)
   Genes: UG7_RS13040 or UG7_RS08720
   MetaNetX MNXR35

3. 2,3-Cyclic AMP 3-nucleotidohydrolase (23PDE7), EC 3.1.4.16
   2,3-Cyclic AMP + H2O => 3-AMP(2-) + H+  (cytosol)
   Genes: UG7_RS08720 or UG7_RS13040
   MetaNetX MNXR36

4. 2,3-Cyclic GMP 3-nucleotidohydrolase (23PDE9), EC 3.1.4.16
   2,3-Cyclic GMP + H2O => 3-GMP + H+  (cytosol)
   Genes: UG7_RS08720 or UG7_RS13040
   MetaNetX MNXR37

5. Adenylate Kinase (ADK1), EC 2.7.4.3
   AMP + ATP <=> 2 ADP  (cytosol)
   Genes: 1158512.3.2168_17.peg
   Rhea 12976; KEGG R00127; MetaNetX MNXR95450

6. adenylate kinase (Inorganic triphosphate) (ADK2), EC 2.7.4.3
   AMP + triphosphate(5-) <=> ADP + Diphosphate  (cytosol)
   Genes: UG7_RS05730
   MetaNetX MNXR480

7. Adentylate Kinase (GTP) (ADK3), EC 2.7.4.10, 2.7.4.4
   AMP + GTP <=> ADP + GDP  (cytosol)
   Genes: 1158512.3.2168_17.peg
   MetaNetX MNXR95452

8. Adenylate Cyclase (ADNCYC), EC 4.6.1.1
   ATP => 3,5-cyclic AMP(1-) + Diphosphate  (cytosol)
   Genes: UG7_RS12940 or UG7_RS12940
   Rhea 15392; KEGG R00089; MetaNetX MNXR95444

9. ADPribose Diphosphatase (ADPRDP), EC 3.6.1.13
   ADPribose + H2O => AMP + 2 H+ + alpha-D-Ribose 5-phosphate  (cytosol)
   Genes: UG7_RS15385
   MetaNetX MNXR95480

10. 3, 5-Bisphosphate Nucleotidase (BPNT), EC 3.1.3.7, 3.1.3.97
   H2O + adenosine 3,5-bismonophosphate(4-) => AMP + phosphate  (cytosol)
   Rhea 10043; KEGG R00188; MetaNetX MNXR96321

11. ATPcytidine 5-Phosphotransferase (CYTDK1), EC 2.7.1.213, 2.7.1.48
   ATP + Cytidine => ADP + CMP + H+  (cytosol)
   Genes: UG7_RS15935
   Rhea 24677; KEGG R00513; MetaNetX MNXR97041

12. cytidine kinase (GTP) (CYTDK2), EC 2.7.1.213, 2.7.1.48
   Cytidine + GTP => CMP + GDP + H+  (cytosol)
   Genes: UG7_RS15935
   Rhea 28165; KEGG R00517; MetaNetX MNXR97042

13. Cytidylate Kinase (CMP) (CYTK1), EC 2.7.4.14, 2.7.4.25
   ATP + CMP <=> ADP + CDP  (cytosol)
   Genes: UG7_RS15275
   Rhea 11603; KEGG R00512; MetaNetX MNXR97047

14. adenylate kinase (CTP) (ADK5)
   AMP + CTP <=> ADP + CDP  (cytosol)
   Genes: 1158512.3.2168_17.peg

15. Nucleoside-Diphosphate Kinase (ATP:CDP) (NDPK3), EC 2.7.4.6
   ATP + CDP <=> ADP + CTP  (cytosol)
   Genes: UG7_RS15235
   Rhea 25240; KEGG R00570; MetaNetX MNXR101936

16. ribonucleoside-triphosphate reductase (CTP) (RNTR3), EC 1.17.4.2
   CTP + Reduced thioredoxin => dCTP + H2O + Oxidized thioredoxin  (cytosol)
   Genes: UG7_RS07630
   KEGG R02022; MetaNetX MNXR104076

17. adenylate kinase (dCTP) (ADK8)
   AMP + dCTP <=> ADP + dCDP  (cytosol)
   Genes: 1158512.3.2168_17.peg

18. Cytidylate Kinase (dCMP) (CYTK2), EC 2.7.4.13, 2.7.4.14, 2.7.4.25
   ATP + dCMP <=> ADP + dCDP  (cytosol)
   Genes: UG7_RS15275
   Rhea 25097; KEGG R01665; MetaNetX MNXR97053

19. Nucleoside-Diphosphate Kinase (ATP:dCDP) (NDPK7), EC 2.7.4.6
   ATP + dCDP <=> ADP + dCTP  (cytosol)
   Genes: UG7_RS15235
   Rhea 27681; KEGG R02326; MetaNetX MNXR101939

20. Ribonucleoside-Diphosphate Reductase (CDP) (RNDR3), EC 1.17.4.1
   CDP + Reduced thioredoxin => dCDP + H2O + Oxidized thioredoxin  (cytosol)
   Genes: UG7_RS11660 and UG7_RS11665 and UG7_RS11655
   KEGG R02024; MetaNetX MNXR104064

21. Deoxyuridine Kinase (ATP:Deoxyuridine) (DURIK1), EC 2.7.1.145, 2.7.1.21
   ATP + Deoxyuridine => ADP + dUMP + H+  (cytosol)
   Genes: UG7_RS05190
   Rhea 28209; KEGG R02099; MetaNetX MNXR97817

22. Thymidylate Synthase (TMDS), EC 2.1.1.45
   dUMP + 5,10-Methylenetetrahydrofolate => 7,8-Dihydrofolate + dTMP  (cytosol)
   Genes: 1158512.3.1354_20.peg
   KEGG R02101; MetaNetX MNXR104889

23. DTMP Kinase (DTMPK), EC 2.7.4.12, 2.7.4.13, 2.7.4.9
   ATP + dTMP => ADP + dTDP  (cytosol)
   Genes: UG7_RS10375
   Rhea 13520; KEGG R02094; MetaNetX MNXR97804

24. adenylate kinase (dTTP) (ADK10)
   AMP + dTTP <=> ADP + dTDP  (cytosol)
   Genes: 1158512.3.2168_17.peg

25. Nucleoside-Diphosphate Kinase (ATP:dTDP) (NDPK4), EC 2.7.4.6
   ATP + dTDP <=> ADP + dTTP  (cytosol)
   Genes: UG7_RS15235
   Rhea 27685; KEGG R02093; MetaNetX MNXR101937

26. Deoxyuridine Phosphorylase (DURIPP), EC 2.4.2.1, 2.4.2.2, 2.4.2.3, 2.4.2.4
   Deoxyuridine + phosphate <=> 2-Deoxy-D-ribose 1-phosphate + uracil  (cytosol)
   Genes: (UG7_RS08675 or UG7_RS05285) or UG7_RS05275
   Rhea 22827; KEGG R02484; MetaNetX MNXR97818

27. Inosine hydrolase (INSH), EC 3.2.2.8
   H2O + Inosine => Hypoxanthine + D-ribose  (cytosol)
   Genes: UG7_RS09200
   MetaNetX MNXR69281

28. Nucleoside-Diphosphate Kinase (ATP:GDP) (NDPK1), EC 2.7.4.6
   ATP + GDP <=> ADP + GTP  (cytosol)
   Genes: UG7_RS15235
   Rhea 27689; KEGG R00330; MetaNetX MNXR96119

29. Nucleoside-Diphosphate Kinase (ATP:UDP) (NDPK2), EC 2.7.4.6
   ATP + UDP <=> ADP + UTP  (cytosol)
   Genes: 1158512.3.1395_16.peg
   Rhea 25101; KEGG R00156; MetaNetX MNXR101935

30. CTP Synthase (NH3) (CTPS1), EC 6.3.4.2
   ATP + Ammonium + UTP => ADP + CTP + 2 H+ + phosphate  (cytosol)
   Genes: UG7_RS05230
   Rhea 16600; KEGG R00571; MetaNetX MNXR96944

31. UTPcytidine 5-phosphotransferase (CYTDK4), EC 2.7.1.48
   Cytidine + UTP => CMP + H+ + UDP  (cytosol)
   Genes: UG7_RS15935
   MetaNetX MNXR73672

32. ribonucleoside-triphosphate reductase (UTP) (RNTR4), EC 1.17.4.2
   Reduced thioredoxin + UTP => dUTP + H2O + Oxidized thioredoxin  (cytosol)
   Genes: UG7_RS07630
   KEGG R02023; MetaNetX MNXR104079

33. adenylate kinase (dUTP) (ADK11)
   AMP + dUTP <=> ADP + dUDP  (cytosol)
   Genes: 1158512.3.2168_17.peg

34. Nucleoside-Diphosphate Kinase (ATP:dUDP) (NDPK6), EC 2.7.4.6
   ATP + dUDP <=> ADP + dUTP  (cytosol)
   Genes: UG7_RS15235
   Rhea 28585; KEGG R02331; MetaNetX MNXR101938

35. Uridine triphosphate:AMP phosphotransferase (UTPATPT), EC 2.7.4.10
   AMP + UTP <=> ADP + UDP  (cytosol)
   Genes: 1158512.3.2168_17.peg
   MetaNetX MNXR73615

36. 5-Nucleotidase (AMP) (NTD7), EC 3.1.3.5
   AMP + H2O => Adenosine + phosphate  (cytosol)
   Genes: UG7_RS08230
   Rhea 29378; KEGG R00183; MetaNetX MNXR102037

37. Purine-Nucleoside Phosphorylase (Adenosine) (PUNP1), EC 2.4.2.1
   Adenosine + phosphate <=> Adenine + alpha-D-Ribose 1-phosphate  (cytosol)
   Genes: UG7_RS08675 or UG7_RS05285
   Rhea 27645; KEGG R01561; MetaNetX MNXR103343

38. Purine-Nucleoside Phosphorylase (Xanthosine) (PUNP7), EC 2.4.2.-, 2.4.2.1
   phosphate + xanthosine <=> alpha-D-Ribose 1-phosphate + Xanthine  (cytosol)
   Genes: UG7_RS05285 or UG7_RS08675
   Rhea 27641; KEGG R02297; MetaNetX MNXR103349

39. Ribonucleoside-Diphosphate Reductase (ADP) (RNDR1), EC 1.17.4.1
   ADP + Reduced thioredoxin => dADP + H2O + Oxidized thioredoxin  (cytosol)
   Genes: UG7_RS11655 and UG7_RS11665 and UG7_RS11660
   KEGG R02017; MetaNetX MNXR104060

40. adenylate kinase (dATP) (ADK7)
   AMP + dATP <=> ADP + dADP  (cytosol)
   Genes: 1158512.3.2168_17.peg

41. guanylate kinase (GMPdATP) (GK2), EC 2.7.4.8
   dATP + GMP <=> dADP + GDP  (cytosol)
   Genes: UG7_RS13960
   MetaNetX MNXR69139

42. Nucleoside-Diphosphate Kinase (ATP:dADP) (NDPK8), EC 2.7.4.6
   ATP + dADP <=> ADP + dATP  (cytosol)
   Genes: UG7_RS15235
   Rhea 27677; KEGG R01137; MetaNetX MNXR101940

43. ATP:AMP Phosphotransferase Ec:2.7.4.11 (r0345)
   ATP + dAMP(2-) <=> ADP + dADP  (cytosol)
   Genes: UG7_RS05730
   MetaNetX MNXR68634

44. Ribonucleoside-Diphosphate Reductase (GDP) (RNDR2), EC 1.17.4.1
   GDP + Reduced thioredoxin => dGDP + H2O + Oxidized thioredoxin  (cytosol)
   Genes: UG7_RS11660 and UG7_RS11665 and UG7_RS11655
   KEGG R02019; MetaNetX MNXR104062

45. adenylate kinase (dGTP) (ADK9)
   AMP + dGTP <=> ADP + dGDP  (cytosol)
   Genes: 1158512.3.2168_17.peg

46. Deoxyguanylate Kinase (dGMP:ATP) (DGK1), EC 2.7.4.12, 2.7.4.13, 2.7.4.8
   ATP + dGMP <=> ADP + dGDP  (cytosol)
   Genes: UG7_RS13960
   Rhea 12700; KEGG R02090; MetaNetX MNXR97320

47. Nucleoside-Diphosphate Kinase (ATP:dGDP) (NDPK5), EC 2.7.4.6
   ATP + dGDP <=> ADP + dGTP  (cytosol)
   Genes: UG7_RS15235
   Rhea 27693; KEGG R01857; MetaNetX MNXR96118

48. Ribonucleoside-Diphosphate Reductase (UDP) (RNDR4), EC 1.17.4.1
   Reduced thioredoxin + UDP => dUDP + H2O + Oxidized thioredoxin  (cytosol)
   Genes: UG7_RS11660 and UG7_RS11655 and UG7_RS11665
   KEGG R02018; MetaNetX MNXR104066

49. ribonucleoside-triphosphate reductase (ATP) (RNTR1), EC 1.17.4.2
   ATP + Reduced thioredoxin => dATP + H2O + Oxidized thioredoxin  (cytosol)
   Genes: UG7_RS07630
   KEGG R02014; MetaNetX MNXR104070

50. ribonucleoside-triphosphate reductase (GTP) (RNTR2), EC 1.17.4.2
   GTP + Reduced thioredoxin => dGTP + H2O + Oxidized thioredoxin  (cytosol)
   Genes: UG7_RS07630
   KEGG R02020; MetaNetX MNXR104073

51. Thymidine Kinase (ATP:Thymidine) (TMDK1), EC 2.7.1.145, 2.7.1.21
   ATP + Thymidine => ADP + dTMP + H+  (cytosol)
   Genes: UG7_RS05190
   KEGG R01567; MetaNetX MNXR104885

52. uridylate kinase (UMP) (URIDK1), EC 2.7.4.22
   ATP + UMP => ADP + UDP  (cytosol)

53. Adenylosuccinate Synthase (ADSS), EC 6.3.4.4
   L-aspartate + GTP + IMP => N6-(1,2-Dicarboxyethyl)-AMP + GDP + 2 H+ + phosphate  (cytosol)
   Genes: 1158512.3.2664.peg
   Rhea 15756; KEGG R01135; MetaNetX MNXR95495

54. ITPcytidine 5-phosphotransferase (CYTDK3), EC 2.7.4.14
   Cytidine + ITP(3-) => CMP + H+ + IDP(3-)  (cytosol)
   Genes: UG7_RS15275
   MetaNetX MNXR73711

55. Nucleoside-Diphosphate Kinase (ATP:IDP) (NDPK9), EC 2.7.4.6
   ATP + IDP(3-) <=> ADP + ITP(3-)  (cytosol)
   Genes: UG7_RS15235
   Rhea 30350; KEGG R00722; MetaNetX MNXR101941

56. Deoxyadenosine Kinase (DADNK), EC 2.7.1.145, 2.7.1.74, 2.7.1.76
   ATP + 2-deoxyadenosine => ADP + dAMP(2-) + H+  (cytosol)
   Genes: (UG7_RS10810 or UG7_RS10815) and (UG7_RS10815 or UG7_RS10810)
   Rhea 23455; KEGG R02089; MetaNetX MNXR97079

57. 5-Nucleotidase (dAMP) (NTD6), EC 3.1.3.5, 3.1.3.89
   dAMP(2-) + H2O => 2-deoxyadenosine + phosphate  (cytosol)
   Genes: UG7_RS08230
   Rhea 29374; KEGG R02088; MetaNetX MNXR102036

58. Guanylate Kinase (GMP:ATP) (GK1), EC 2.7.4.8
   ATP + GMP <=> ADP + GDP  (cytosol)
   Genes: UG7_RS13960
   Rhea 20783; KEGG R00332; MetaNetX MNXR100144

59. GMP Reductase (GMPR), EC 1.7.1.7
   GMP + 2 H+ + NADPH => IMP + NADP+ + Ammonium  (cytosol)
   Genes: 1158512.3.1266.peg
   Rhea 17188; KEGG R01134; MetaNetX MNXR100382

60. IMP Dehydrogenase (IMPD), EC 1.1.1.205
   H2O + IMP + NAD+ => H+ + NADH + Xanthosine 5-phosphate  (cytosol)
   Genes: 1158512.3.336_21.peg
   Rhea 11711; KEGG R01130; MetaNetX MNXR100830

61. GMP Synthase (GMPS2), EC 6.3.5.2
   ATP + L-glutamine + H2O + Xanthosine 5-phosphate => AMP + L-glutamate + GMP + 2 H+ + Diphosphate  (cytosol)
   Genes: 1158512.3.335_17.peg
   Rhea 11683; KEGG R01231; MetaNetX MNXR100384

62. 5-Nucleotidase (GMP) (NTD9), EC 3.1.3.5
   GMP + H2O => Guanosine + phosphate  (cytosol)
   Genes: UG7_RS08230
   Rhea 27717; KEGG R01227; MetaNetX MNXR100381

63. Guanosine ribohydrolase (GNNUC), EC 3.2.2.1
   Guanosine + H2O => Guanine + D-ribose  (cytosol)
   Genes: UG7_RS09200
   MetaNetX MNXR69180

64. 5-Nucleotidase (XMP) (NTD10), EC 3.1.3.5
   H2O + Xanthosine 5-phosphate => phosphate + xanthosine  (cytosol)
   Genes: UG7_RS08230
   Rhea 28533; KEGG R02719; MetaNetX MNXR102029

65. Xanthosine hydrolase (XTSNH), EC 3.2.2.8
   H2O + xanthosine => D-ribose + Xanthine  (cytosol)
   Genes: UG7_RS09200
   MetaNetX MNXR70077

66. 5-Nucleotidase (dGMP) (NTD8), EC 3.1.3.5, 3.1.3.89
   dGMP + H2O => Deoxyguanosine + phosphate  (cytosol)
   Genes: UG7_RS08230
   Rhea 29382; KEGG R01968; MetaNetX MNXR102038

67. ATP:Deoxyguanosine 5-Phosphotransferase (r0456), EC 2.7.1.113
   ATP + Deoxyguanosine => ADP + dGMP + H+  (cytosol)
   Genes: (UG7_RS10810 or UG7_RS10815) and (UG7_RS10810 or UG7_RS10815)
   MetaNetX MNXR1527